One subsystem of SRR9205544.asm1 (Gibbons-Lab/2021_microbiome_course_data), a genome-scale metabolic model of an organism or community that the file does not name: 22 reactions and 27 genes.
The model file names no subsystems; reactions are grouped by the subsystem or pathway that their identifiers have in BiGG, VMH, KEGG or MetaCyc, so a group may be only a fragment of its pathway.

reaction | equation | compartment | EC | gene rule | PMID
Alkaline phosphatase (Dihydroneopterin) | 2-Amino-4-hydroxy-6-(erythro-1,2,3-trihydroxypropyl)dihydropteridine triphosphate + 3 H2O => Dihydroneopterin + 2 H+ + 3 Phosphate | cytosol | - | k141_51_296 | -
GTP cyclohydrolase II | GTP + 3 H2O => 2 5 Diamino 6 hydroxy 4 5 phosphoribosylamino pyrimidine + Formate + 2 H+ + Diphosphate | cytosol | - | k141_51_187 | -
ATP:GTP 3'-diphosphotransferase | ATP + GTP => AMP + Guanosine 3'-diphosphate 5'-triphosphate + H+ | cytosol | 2.7.6.5 | k141_51_37 | -
6-hydroxymethyl-dihydropterin pyrophosphokinase | 6-hydroxymethyl dihydropterin + ATP => 6-hydroxymethyl-dihydropterin pyrophosphate + AMP + H+ | cytosol | - | k141_104_19 | -
Lipoate-ATP adenylate transferase | ATP + H+ + Lipoate => Lipoyl-AMP + Diphosphate | cytosol | - | k141_15_43 | -
Nicotinamide ribonucleotide phosphohydrolase | H2O + NMN => Phosphate + N Ribosylnicotinamide | cytosol | - | k141_51_213 | -
Purine-nucleoside phosphorylase | Phosphate + N Ribosylnicotinamide <=> Nicotinamide + Alpha-D-Ribose 1-phosphate + H+ | cytosol | - | k141_97_21 | -
Nucleotide phosphatase | Nicotinate D-ribonucleoside + Phosphate <=> Nicotinate + Alpha-D-Ribose 1-phosphate + H+ | cytosol | - | k141_97_21 | -
Pantothenate synthase | Beta-Alanine + ATP + (R)-Pantoate => AMP + (R)-Pantothenate + Diphosphate + H+ | cytosol | - | k141_91_51 | -
Phosphopantothenate-cysteine ligase | D-4'-Phosphopantothenate + CTP + L-Cysteine => N-((R)-4-Phosphopantothenoyl)-L-cysteine + CMP + Diphosphate + H+ | cytosol | - | k141_28_127 | -
Pyridoxal kinase | ATP + Pyridoxal => ADP + Pyridoxal 5'-phosphate + H+ | cytosol | - | k141_14_124 | -
Riboflavin kinase | ATP + Riboflavin C17H20N4O6 => ADP + FMN C17H19N4O9P + H+ | cytosol | - | k141_31_15 | -
FMN adenylyltransferase | ATP + FMN C17H19N4O9P + H+ => FAD + Diphosphate | cytosol | - | k141_31_15 | -
Riboflavin synthase | 4-(1-D-Ribitylamino)-5-aminouracil + 3,4-dihydroxy-2-butanone 4-phosphate => 6,7-Dimethyl-8-(1-D-ribityl)lumazine + 2 H2O + Phosphate | cytosol | - | k141_91_4 | -
Staphyloferrin A Mediated Iron Acquisition | Fe2+ + Staphyloferrin A <=> Iron bound extracellular staphyloferrin A | extracellular space | - | k141_14_65 | -
Staphyloferrin B Mediated Iron Acquisition | Fe2+ + Staphyloferrin B <=> Iron bound extracellular staphyloferrin B | extracellular space | - | k141_14_65 | -
Superoxide dismutase | 2 Superoxide anion + 2 H+ => Hydrogen peroxide + O2 | cytosol | - | k141_28_166 | -
O-succinylbenzoate-CoA ligase | ATP + CoA + O-Succinylbenzoate => AMP + Diphosphate + O-Succinylbenzoyl-CoA | cytosol | - | k141_31_120 | -
Hydrogen peroxide reductase (thioredoxin) | Hydrogen peroxide + Reduced thioredoxin => 2 H2O + Oxidized thioredoxin | cytosol | 1.11.1.15, 1.11.1.16 | k141_14_132 or k141_28_297 or k141_51_107 or k141_80_25 or k141_99_127 or (k141_100_21 and k141_51_107) or (k141_100_21 and k141_99_127) or (k141_14_132 and k141_51_107) or (k141_14_132 and k141_80_25) or (k141_80_25 and k141_99_127) or (k141_100_48 and k141_100_49 and k141_51_107) or (k141_100_48 and k141_14_132 and k141_51_107) or (k141_14_132 and k141_80_25 and k141_99_127) | -
Glycine-cleavage complex | GcvH N6-(lipoyl)lysine + Glycine + H+ => CO2 + S-Aminomethyldihydrolipoylprotein (gcvH) | cytosol | - | k141_25_39 and k141_31_32 | -
Glycine cleavage complex | S-Aminomethyldihydrolipoylprotein (gcvH) + 5,6,7,8-Tetrahydrofolate => Dihydrolipolprotein (gcvH) + 5,10-Methylenetetrahydrofolate + Ammonium | cytosol | - | k141_100_73 and k141_31_32 | -
Glycine-cleavage complex | Dihydrolipolprotein (gcvH) + NAD+ <=> GcvH N6-(lipoyl)lysine + H+ + NADH | cytosol | - | k141_104_41 and k141_31_32 | -

Subsystem: Cofactor and Prosthetic Group Metabolism